Dioxin degradation in Bacillus subtilis subsp. subtilis str. RO-NN-1
Subsystem of Path2Models BMID000000141547, a genome-scale metabolic model of Bacillus subtilis subsp. subtilis str. RO-NN-1. It holds 1 reaction and 1 gene.
The model assigns no subsystems; reactions are grouped by the KEGG pathway of their KEGG reaction, so a group may be only a fragment of its pathway. Arrows are two-way because the pipeline did not curate directions.

reaction | equation | compartment | EC | gene rule | PMID
R03966 | (3E)-2-oxohex-3-enedioate <=> (3E)-2-oxohex-3-enedioate | intracellular | 5.3.2.-, 5.3.2.6 | I33_3900 | -